Propanoate metabolism in an organism or community that the file does not name
Subsystem of Automatically generated model for Zebrafish-Liver-dko - Zebrafish-Liver-dko (SimonLammmm/ad-pd-retinoid), a genome-scale metabolic model of an organism or community that the file does not name. It holds 3 reactions.
The model file names no subsystems; reactions are grouped by the subsystem or pathway that their identifiers have in BiGG, VMH, KEGG or MetaCyc, so a group may be only a fragment of its pathway.

1. 3-Oxopropanoate:NAD+ oxidoreductase (decarboxylating, CoA-acetylating) [mitochondria], EC 1.2.1.18
   NAD+ + CoA + Malonate semialdehyde => NADH + CO2 + Acetyl-CoA + H+  (mitochondrial matrix)

2. 3-oxopropanoate:NADP+ oxidoreductase (CoA-malonylating) [mitochondria], EC 1.2.1.18
   NADP+ + CoA + Malonate semialdehyde <=> NADPH + H+ + Malonyl-CoA  (mitochondrial matrix)

3. Acetoacetate:CoA ligase (AMP-forming) [cytosol], EC 6.2.1.16
   ATP + CoA + Acetoacetate <=> Diphosphate + AMP + Acetoacetyl-CoA  (cytoplasm)